Pathway: Porphyrin metabolism - Caldicellulosiruptor acetigenus I77R1B
KEGG pathway cki00860
Organism: Caldicellulosiruptor acetigenus I77R1B (Prokaryotes > Bacteria > other Bacillota > Caldicellulosiruptor)
Genes are placed on KEGG's reference pathway by orthology. The organism may not use every step.
Class: Metabolism > Metabolism of cofactors and vitamins

Porphyrins are a group of chemical compounds with the backbone ring structure consisting of four linked pyrrole units. Metal complexes of porphyrins, as well as those of corrinoids with the one-carbon shorter ring structure, play important biological roles. They include iron-containing heme, magnesium-containing chlorophyll, nickel-containing coenzyme F430 and cobalt-containing cobamide (such as vitamin B12 coenzyme) as shown in this map.

## Heme biosynthesis, plants and bacteria, glutamate => heme (module M00121, partly present)
Step 1: L-Glutamate => L-Glutamyl-tRNA(Glu). tRNA(Glu) + L-Glutamate + ATP <=> L-Glutamyl-tRNA(Glu) + Diphosphate + AMP (R05578, EC 6.1.1.17). Catalysed by glutamyl-tRNA synthetase: Calkr_0915, Calkr_0946.
Step 2: L-Glutamyl-tRNA(Glu) => (S)-4-Amino-5-oxopentanoate. L-Glutamyl-tRNA(Glu) + NADPH + H+ <=> (S)-4-Amino-5-oxopentanoate + tRNA(Glu) + NADP+ (R04109, EC 1.2.1.70). Catalysed by glutamyl-tRNA reductase: Calkr_1178.
Step 3: (S)-4-Amino-5-oxopentanoate => 5-Aminolevulinate. 5-Aminolevulinate <=> (S)-4-Amino-5-oxopentanoate (R02272, EC 5.4.3.8). Catalysed by glutamate-1-semialdehyde 2,1-aminomutase: Calkr_1183.
Step 4: 5-Aminolevulinate => Porphobilinogen. 2 5-Aminolevulinate <=> Porphobilinogen + 2 H2O (R00036, EC 4.2.1.24). Catalysed by porphobilinogen synthase: Calkr_1182.
Step 5: Porphobilinogen => Hydroxymethylbilane. 4 Porphobilinogen + H2O <=> Hydroxymethylbilane + 4 Ammonia (R00084, EC 2.5.1.61). Catalysed by hydroxymethylbilane synthase: Calkr_1180.
Step 6: Hydroxymethylbilane => Uroporphyrinogen III. Hydroxymethylbilane <=> Uroporphyrinogen III + H2O (R03165, EC 4.2.1.75). Catalysed by uroporphyrinogen III methyltransferase / synthase: Calkr_1181.
Step 7: Uroporphyrinogen III => Coproporphyrinogen III. Uroporphyrinogen III <=> Coproporphyrinogen III + 4 CO2 (R03197, EC 4.1.1.37). Catalysed by uroporphyrinogen decarboxylase: Calkr_1864.
Step 8: Coproporphyrinogen III => Protoporphyrinogen IX. Reaction R03220 or R06895. No gene is listed for this step.
Step 9: Protoporphyrinogen IX => Protoporphyrin. Reaction R03222 or R09489 or R12605. No gene is listed for this step.
Step 10: Protoporphyrin => Heme. Reaction R00310. No gene is listed for this step.

## Siroheme biosynthesis, glutamyl-tRNA => siroheme (module M00846, partly present)
Step 1: L-Glutamyl-tRNA(Glu) => (S)-4-Amino-5-oxopentanoate. Reaction R04109 (Calkr_1178), as in step 2 of module M00121.
Step 2: (S)-4-Amino-5-oxopentanoate => 5-Aminolevulinate. Reaction R02272 (Calkr_1183), as in step 3 of module M00121.
Step 3: 5-Aminolevulinate => Porphobilinogen. Reaction R00036 (Calkr_1182), as in step 4 of module M00121.
Step 4: Porphobilinogen => Hydroxymethylbilane. Reaction R00084 (Calkr_1180), as in step 5 of module M00121.
Step 5: Hydroxymethylbilane => Uroporphyrinogen III. Reaction R03165 (Calkr_1181), as in step 6 of module M00121.
Step 6: Uroporphyrinogen III => Precorrin 2. 2 S-Adenosyl-L-methionine + Uroporphyrinogen III <=> 2 S-Adenosyl-L-homocysteine + Precorrin 2 (R03194, EC 2.1.1.107). Catalysed by uroporphyrinogen III methyltransferase / synthase: Calkr_1181.
Step 7: Precorrin 2 => Sirohydrochlorin. Precorrin 2 + NAD+ <=> Sirohydrochlorin + NADH + H+ (R03947, EC 1.3.1.76). Catalysed by precorrin-2 dehydrogenase: Calkr_1179.
Step 8: Sirohydrochlorin => Siroheme. Reaction R02864. No gene is listed for this step.

## Further reactions
- Uroporphyrinogen I => Coproporphyrinogen I. Uroporphyrinogen I <=> Coproporphyrinogen I + 4 CO2 (R04972, EC 4.1.1.37). Catalysed by uroporphyrinogen decarboxylase: Calkr_1864.
- Fe2+ => Fe3+. Oxygen + 4 Fe2+ + 4 H+ <=> 4 Fe3+ + 2 H2O (R00078, EC 1.16.3.1). Catalysed by bacterioferritin: Calkr_1763.
